Lactobacillus iners UPII 60-B (Tjmoutinho/Lactobacillus): Glycerophospholipid metabolism
Organism: Lactobacillus iners
9 reactions and 7 genes.
The model file names no subsystems; reactions are grouped by the subsystem or pathway that their identifiers have in BiGG, VMH, KEGG or MetaCyc, so a group may be only a fragment of its pathway.

1. sn-Glycero-3-phosphocholine glycerophosphohydrolase, EC 3.1.4.2, 3.1.4.46
   H2O + Glycerophosphocholine → H+ + Glycerol-3-phosphate + Choline  (cytosol)
   Genes: 928328_._3_._peg_._1218

2. sn-Glycerol-3-phosphate:oxygen 2-oxidoreductase, EC 1.1.3.21
   O2 + Glycerol-3-phosphate → H2O2 + Glycerone-phosphate  (cytosol)
   Genes: 928328_._3_._peg_._36

3. sn-Glycerol-3-phosphate:NADP+ 2-oxidoreductase, EC 1.1.1.94
   NADP + Glycerol-3-phosphate ⇌ NADPH + H+ + Glycerone-phosphate  (cytosol)
   Genes: 928328_._3_._peg_._846 or 928328_._3_._peg_._846

4. sn-Glycerol-3-phosphate:NAD+ 2-oxidoreductase, EC 1.1.1.8, 1.1.1.94
   NAD + Glycerol-3-phosphate ⇌ NADH + H+ + Glycerone-phosphate  (cytosol)
   Genes: 928328_._3_._peg_._846 or 928328_._3_._peg_._846

5. sn-Glycero-3-phosphoethanolamine glycerophosphohydrolase, EC 3.1.4.2, 3.1.4.46
   H2O + Glycerophosphoethanolamine ⇌ H+ + Glycerol-3-phosphate + Aminoethanol  (cytosol)
   Genes: 928328_._3_._peg_._1218

6. CTP:sn-glycerol-3-phosphate cytidylyltransferase, EC 2.7.7.39
   CTP + Glycerol-3-phosphate ⇌ PPi + CDPglycerol  (cytosol)
   Genes: 928328_._3_._peg_._808

7. ethanolamine ammonia-lyase (acetaldehyde-forming), EC 4.3.1.7
   Aminoethanol ⇌ NH3 + Acetaldehyde  (cytosol)
   Genes: 928328_._3_._peg_._1265

8. ATP:choline phosphotransferase, EC 2.7.1.32
   ATP + Choline ⇌ ADP + H+ + Phosphocholine  (cytosol)
   Genes: 928328_._3_._peg_._101

9. CTP:ethanolamine-phosphate cytidylyltransferase, EC 2.7.7.14
   CTP + Phosphoethanolamine ⇌ PPi + CDPethanolamine  (cytosol)
   Genes: 928328_._3_._peg_._196

Genes: 928328_._3_._peg_._1265, 928328_._3_._peg_._36, 928328_._3_._peg_._846, 928328_._3_._peg_._1218, 928328_._3_._peg_._196, 928328_._3_._peg_._101, 928328_._3_._peg_._808